AGORA2 Salmonella enterica subsp enterica serovar Enteritidis str CDC 2010K 1018: Lysine metabolism
Organism: Salmonella enterica subsp enterica serovar Enteritidis str CDC 2010K 1018
15 reactions and 12 genes.

reaction | equation | compartment | EC | gene rule | PMID
4-hydroxy-tetrahydrodipicolinate synthase | L-Aspartate 4-semialdehyde + Pyruvate <=> 4-hydroxy-tetrahydrodipicolinate + H2O + H+ | cytosol | - | 885381.3.3263.peg | -
4-hydroxy-tetrahydrodipicolinate reductase | 4-hydroxy-tetrahydrodipicolinate + H+ + NADH <=> H2O + NAD+ + 2,3,4,5-Tetrahydrodipicolinate | cytosol | - | 885381.3.1645.peg | -
tetrahydrodipicolinate succinylase | H2O + Succinyl-CoA + 2,3,4,5-Tetrahydrodipicolinate => CoA + N-Succinyl-2-L-amino-6-oxoheptanedioate | cytosol | 2.3.1.117 | 885381.3.1813.peg | -
succinyldiaminopimelate transaminase | 2-Oxoglutarate + N-Succinyl-LL-2,6-diaminoheptanedioate <=> L-glutamate + N-Succinyl-2-L-amino-6-oxoheptanedioate | cytosol | 2.6.1.17 | 885381.3.3518_8.peg | -
5-aminopentanoate:2-oxoglutarate aminotransferase | 5-Aminopentanoate + 2-Oxoglutarate <=> L-glutamate + 5-Oxopentanoate | cytosol | 2.6.1.48 | - | -
glutarate-semialdehyde:NAD+ oxidoreductase | H2O + NAD+ + 5-Oxopentanoate <=> Glutarate + 2 H+ + NADH | cytosol | 1.2.1.20 | - | -
glutaryl-CoA synthetase | ATP + CoA + Glutarate => ADP + glutaryl-CoA(5-) + phosphate | cytosol | 6.2.1.6 | - | -
N-acetyl-L,L-diaminopimelate deacetylase | H2O + N6-Acetyl-LL-2,6-diaminoheptanedioate <=> LL-2,6-Diaminoheptanedioate + Acetate | cytosol | 3.5.1.47 | 885381.3.3999_17.peg | -
diaminopimelate epimerase | LL-2,6-Diaminoheptanedioate <=> meso-2,6-Diaminoheptanedioate | cytosol | 5.1.1.7 | SEEE1018_RS42540 | -
diaminopimelate decarboxylase | meso-2,6-Diaminoheptanedioate + H+ => CO2 + L-lysine | cytosol | 4.1.1.20 | 885381.3.3400_21.peg or 885381.3.857_21.peg | -
Lysine 2,3-aminomutase (EC 5.4.3.2) | L-lysine <=> (3S)-3,6-Diaminohexanoate | cytosol | 5.4.3.2 | SEEE1018_RS41625 | -
lysine decarboxylase | H+ + L-lysine => 1,5-Diaminopentane + CO2 | cytosol | 4.1.1.18 | SEEE1018_RS43055 or SEEE1018_RS32395 | -
Cadaverine aminotranferase | 1,5-Diaminopentane + 2-Oxoglutarate => L-glutamate + H2O + H+ + Piperideine | cytosol | - | - | -
Piperideine dehydrogenase | 2 H2O + NAD+ + Piperideine => 5-Aminopentanoate + H+ + NADH | cytosol | 1.5.1 | - | -
succinyl-diaminopimelate desuccinylase | H2O + N-Succinyl-LL-2,6-diaminoheptanedioate => LL-2,6-Diaminoheptanedioate + Succinate | cytosol | 3.5.1.18 | 885381.3.3269.peg | -

Genes: 885381.3.1645.peg, 885381.3.3263.peg, 885381.3.3999_17.peg, 885381.3.3400_21.peg, 885381.3.857_21.peg, SEEE1018_RS42540, SEEE1018_RS41625, SEEE1018_RS43055, SEEE1018_RS32395, 885381.3.3269.peg, 885381.3.3518_8.peg, 885381.3.1813.peg